One subsystem of 44AHJD-like_phages_Staphylococcus_phage_SAP-2_SEED_model (sandialabs/RetSynth), a genome-scale metabolic model of an organism or community that the file does not name: 4 reactions.
The model file names no subsystems; reactions are grouped by the subsystem or pathway that their identifiers have in BiGG, VMH, KEGG or MetaCyc, so a group may be only a fragment of its pathway.

- all-trans-Hexaprenyl diphosphate + 3 PPi -> 3 Isopentenyldiphosphate + Farnesyldiphosphate in the cytosol_0. Hexaprenyl-pyrophosphate-synthase (EC 2.5.1.83), encoded by unknown gene.
- PPi + Farnesyldiphosphate -> Isopentenyldiphosphate + Geranyldiphosphate in the cytosol_0. Geranyl-diphosphate:isopentenyl-diphosphate geranyltrans-transferase (EC 2.5.1.1), encoded by unknown gene.
- PPi + Geranyldiphosphate -> Isopentenyldiphosphate + DMAPP in the cytosol_0. Dimethylallyl-diphosphate:isopentenyl-diphosphate (EC 2.5.1.1), encoded by unknown gene.
- DMAPP -> Isopentenyldiphosphate in the cytosol_0. Isopentenyl-diphosphate delta3-delta2-isomerase (EC 5.3.3.2), encoded by unknown gene.

Subsystem: Terpenoid backbone biosynthesis